Pyruvate metabolism in Escherichia coli UTI89 UPEC
Subsystem of AGORA2 Escherichia coli UTI89 UPEC, a genome-scale metabolic model of Escherichia coli UTI89 UPEC, version 2.01. It holds 25 reactions and 46 genes.

1. aldehyde dehydrogenase (aminoacetaldehyde, nad[c]) (AACGLYDH), EC 1.2.1.3
   Aminoacetaldehyde + H2O + NAD+ <=> Glycine + 2 H+ + NADH  (cytosol)
   Genes: 364106.8.peg.4040

2. acetaldehyde dehydrogenase (acetylating) (ACALD), EC 1.2.1.10
   Acetaldehyde + CoA + NAD+ <=> Acetyl-CoA + H+ + NADH  (cytosol)
   Genes: 364106.8.peg.1488

3. Acetyl-CoA:carbon-dioxide ligase (ADP-forming) (ACCOACL), EC 6.4.1.2
   Acetyl-CoA + Carboxybiotin-carboxyl-carrier protein => Holocarboxylase (biotin covalent bound to Lys residue of apoC) + Malonyl-CoA  (cytosol)
   Genes: 364106.8.peg.2626 and 364106.8.peg.327

4. Pyruvate-flavodoxin oxidoreductase (EC 1.2.7.-) (POR4), EC 1.2.7.1
   Acetyl-CoA + CO2 + Reduced ferredoxin <=> CoA + Oxidized ferredoxin + H+ + Pyruvate  (cytosol)
   Genes: 364106.8.peg.1663

5. D-Lactate Dehydrogenase (LDH_D), EC 1.1.1.28
   D-lactate + NAD+ <=> H+ + NADH + Pyruvate  (cytosol)
   Genes: 364106.8.peg.1666 or 364106.8.peg.2438

6. pyruvate formate lyase (PFL), EC 2.3.1.54
   CoA + Pyruvate => Acetyl-CoA + Formate  (cytosol)
   Genes: (364106.8.peg.1049 and 364106.8.peg.1050) or 364106.8.peg.2900 or 364106.8.peg.3514 or (364106.8.peg.4430 and 364106.8.peg.4431) or (364106.8.peg.4831 and 364106.8.peg.4832) or (364106.8.peg.910 and 364106.8.peg.911)

7. phosphotransacetylase (PTAr), EC 2.3.1.8
   Acetyl-CoA + phosphate <=> Acetyl phosphate + CoA  (cytosol)
   Genes: 364106.8.peg.2607

8. acetate kinase (ACKr), EC 2.7.2.1
   Acetate + ATP <=> Acetyl phosphate + ADP  (cytosol)
   Genes: 364106.8.peg.2606 or 364106.8.peg.3515

9. acylphosphatase (2) (ACYP_2), EC 3.6.1.7
   Acetyl phosphate + H2O => Acetate + H+ + phosphate  (cytosol)
   Genes: 364106.8.peg.1111

10. Formate-hydrogen lyase (FHL), EC 1.2.1.2, 1.12.1.2
   Formate + H+ => CO2 + Hydrogen  (cytosol)

11. pyruvate oxidase (POX), EC 1.2.2.2
   H2O + Pyruvate + Ubiquinone-8 => Acetate + CO2 + Ubiquinol-8  (cytosol)
   Genes: 364106.8.peg.960

12. 2-Oxogluterate synthase (AKGS), EC 1.2.4.2, 1.8.1.4, 2.3.1.61
   CO2 + NADH + Succinyl-CoA => 2-Oxoglutarate + CoA + NAD+  (cytosol)
   Genes: (364106.8.peg.4508 and 364106.8.peg.4509 and 364106.8.peg.4510) or (364106.8.peg.817 and 364106.8.peg.818)

13. alcohol dehydrogenase (glycerol) (ALCD19), EC 1.1.1.1
   D-Glyceraldehyde + H+ + NADH <=> Glycerol + NAD+  (cytosol)
   Genes: 364106.8.peg.1488 or 364106.8.peg.1739 or 364106.8.peg.4042 or 364106.8.peg.4351 or 364106.8.peg.468 or 364106.8.peg.4751 or 364106.8.peg.776

14. Lactaldehyde Dehydrogenase (LCADi), EC 1.2.1.22
   H2O + (S)-lactaldehyde + NAD+ => 2 H+ + L-lactate + NADH  (cytosol)
   Genes: 364106.8.peg.1681

15. L-Lactate dehydrogenase, irreversible (L_LACD)
   2 Ferricytochrome c + L-lactate => 2 Ferrocytochrome C + 2 H+ + Pyruvate  (cytosol)
   Genes: 364106.8.peg.4058

16. L-Lactate dehydrogenase (ubiquinone) (L_LACD2), EC 1.1.2.3
   L-lactate + Ubiquinone-8 => Pyruvate + Ubiquinol-8  (cytosol)
   Genes: 364106.8.peg.4058

17. L-Lactate dehydrogenase (menaquinone) (L_LACD3), EC 1.1.2.3
   L-lactate + Menaquinone 8 => Menaquinol 8 + Pyruvate  (cytosol)
   Genes: 364106.8.peg.4058

18. Malic Enzyme (NADP) (ME2), EC 1.1.1.40
   L-malate + NADP+ => CO2 + NADPH + Pyruvate  (cytosol)
   Genes: 364106.8.peg.2793

19. phosphoenolpyruvate carboxylase, reversible (PPCr), EC 4.1.1.31
   H+ + Oxaloacetate + phosphate <=> CO2 + H2O + Phosphoenolpyruvate  (cytosol)
   Genes: 364106.8.peg.4435

20. Dihydroxyacetone phosphotransferase (DHAPT), EC 2.7.1.121
   glycerone + Phosphoenolpyruvate => Dihydroxyacetone phosphate + Pyruvate  (cytosol)
   Genes: (364106.8.peg.1446 and 364106.8.peg.1447 and 364106.8.peg.1448) or (364106.8.peg.4891 and 364106.8.peg.4892 and 364106.8.peg.4893)

21. Methylglyoxal Synthase (MGSA), EC 4.2.3.3
   Dihydroxyacetone phosphate => methylglyoxal + phosphate  (cytosol)
   Genes: 364106.8.peg.1105

22. Lactoylglutathione Lyase (LGTHL), EC 4.4.1.5
   Reduced glutathione + methylglyoxal => (R)-S-lactoylglutathionate(1-)  (cytosol)
   Genes: 364106.8.peg.1884

23. Hydroxyacylglutathione Hydrolase (GLYOX), EC 3.1.2.6
   H2O + (R)-S-lactoylglutathionate(1-) => Reduced glutathione + H+ + D-lactate  (cytosol)
   Genes: 364106.8.peg.349

24. D-Lactate dehydrogenase irreversible (D_LACD), EC 1.1.2.4, 1.1.2.5
   2 Ferricytochrome c + D-lactate => 2 Ferrocytochrome C + 2 H+ + Pyruvate  (cytosol)
   Genes: 364106.8.peg.1666 or 364106.8.peg.2438

25. D-lactate dehydrogenase (LDH_D2), EC 1.1.2.4
   D-lactate + Ubiquinone-8 => Pyruvate + Ubiquinol-8  (cytosol)
   Genes: 364106.8.peg.1666 or 364106.8.peg.2438

Genes: 364106.8.peg.4040, 364106.8.peg.1488, 364106.8.peg.2626, 364106.8.peg.327, 364106.8.peg.2606, 364106.8.peg.3515, 364106.8.peg.1111, 364106.8.peg.4508, 364106.8.peg.4509, 364106.8.peg.4510, 364106.8.peg.817, 364106.8.peg.818, 364106.8.peg.1739, 364106.8.peg.4042, 364106.8.peg.4351, 364106.8.peg.468, 364106.8.peg.4751, 364106.8.peg.776, 364106.8.peg.1446, 364106.8.peg.1447, 364106.8.peg.1448, 364106.8.peg.4891, 364106.8.peg.4892, 364106.8.peg.4893, 364106.8.peg.1666, 364106.8.peg.2438, 364106.8.peg.349, 364106.8.peg.1681, 364106.8.peg.1884, 364106.8.peg.4058, 364106.8.peg.2793, 364106.8.peg.1105, 364106.8.peg.1049, 364106.8.peg.1050, 364106.8.peg.2900, 364106.8.peg.3514, 364106.8.peg.4430, 364106.8.peg.4431, 364106.8.peg.4831, 364106.8.peg.4832, 364106.8.peg.910, 364106.8.peg.911, 364106.8.peg.1663, 364106.8.peg.960, 364106.8.peg.4435, 364106.8.peg.2607